Model Exported from COBRA Toolbox (emilpaulitz/PCM): Arginine and proline metabolism
Organism: an organism or community that the file does not name
44 reactions and 17 genes.

- H2O, water + 2 Adenosine 5-triphosphate + Glutamine + Bicarbonate → 2 Adenosine 5-diphosphate + Orthophosphate + Glutamate + 2 H+, proton + Carbamoyl phosphate in the chloroplast. CBP synthase (EC 6.3.5.5), encoded by ATZin9_1G36540 and ATZin9_3G36680. KEGG R00575.
- Adenosine 5-diphosphate + N-Acetyl-L-glutamate 5-phosphate → Adenosine 5-triphosphate + H+, proton + N-Acetyl-L-glutamate in the chloroplast. ATP:N-acetyl-L-glutamate 5-phosphotransferase (reversible) (EC 2.7.2.8), encoded by ATZin9_3G52680.
- H2O, water + 2 Adenosine 5-triphosphate + CO2, carbon dioxide + Ammonia → 2 Adenosine 5-diphosphate + Orthophosphate + 3 H+, proton + Carbamoyl phosphate in the chloroplast. carbon-dioxide:ammonia ligase (ADP-forming,carbamate-phosphorylating), encoded by ATZin9_1G36540. Imported from aragem model, gpr from Uniprot
- NADPH + 2 O2, oxygen + H+, proton + 2 N(omega)-Hydroxyarginine → 2 H2O, water + NADP+ + 2 L-Citrulline + 2 Nitric oxide in the chloroplast. N-(omega)-Hydroxyarginine,NADPH:oxygen oxidoreductase (nitric-oxide-forming), encoded by ATZin9_3G43030.
- H2O, water + Glutamate + NAD+ → NADH + alpha-Ketoglutarate, 2-Oxoglutarate + H+, proton + Ammonia in the chloroplast. L-glutamate:NAD+ oxidoreductase (deaminating), encoded by ATZin9_5G51920. Imported from aragem model, gpr from Uniprot
- NADH + alpha-Ketoglutarate, 2-Oxoglutarate + H+, proton + Ammonia → H2O, water + Glutamate + NAD+ in the chloroplast. L-glutamate:NAD+ oxidoreductase (deaminating) (reversible), encoded by ATZin9_5G51920. Imported from aragem model, gpr from Uniprot
- H2O, water + Glutamine → Glutamate + Ammonia in the chloroplast. L-glutamine amidohydrolase (EC 1.4.7.1, 2.6.1.85, 6.3.4.2, 6.3.5.5), encoded by ATZin9_2G29380.
- [FA0705] CoA 2:0 [Acetyl coenzyme A] + Glutamate + H+, proton → N-Acetyl-L-glutamate + CoA in the chloroplast. acetyl-CoA:L-glutamate N-acetyltransferase, encoded by ATZin9_4G44950.
- N-Acetyl-L-glutamate + CoA → [FA0705] CoA 2:0 [Acetyl coenzyme A] + Glutamate + H+, proton in the chloroplast. acetyl-CoA:L-glutamate N-acetyltransferase (reversible), encoded by ATZin9_4G44950.
- Glutamate + Oxaloacetate → alpha-Ketoglutarate, 2-Oxoglutarate + Aspartate in the chloroplast. L-Aspartate:2-oxoglutarate aminotransferase (reversible) (EC 2.6.1.1), encoded by ATZin9_2G23190.
- alpha-Ketoglutarate, 2-Oxoglutarate + Aspartate → Glutamate + Oxaloacetate in the chloroplast. L-Aspartate:2-oxoglutarate aminotransferase (EC 2.6.1.1), encoded by ATZin9_2G23190.
- Glutamate + Oxaloacetate → alpha-Ketoglutarate, 2-Oxoglutarate + Aspartate in the chloroplast. L-Aspartate:2-oxoglutarate aminotransferase (reversible) (EC 2.6.1.1), encoded by ATZin9_4G39400.
- alpha-Ketoglutarate, 2-Oxoglutarate + Aspartate → Glutamate + Oxaloacetate in the chloroplast. L-Aspartate:2-oxoglutarate aminotransferase (EC 2.6.1.1), encoded by ATZin9_4G39400.
- Glutamate + L-glutamic → alpha-Ketoglutarate, 2-Oxoglutarate + L-Ornithine + H+, proton in the chloroplast. L-ornithine:2-oxo-acid aminotransferase (reversible), no gene assigned. Evidence and GPR from Uniprot or BRENDA
- alpha-Ketoglutarate, 2-Oxoglutarate + L-Ornithine + H+, proton → Glutamate + L-glutamic in the chloroplast. L-ornithine:2-oxo-acid aminotransferase, no gene assigned. Evidence and GPR from Uniprot or BRENDA
- Glutamate + H+, proton + N-Acetylornithine → L-Ornithine + N-Acetyl-L-glutamate in the chloroplast. N2-Acetyl-L-ornithine:L-glutamate N-acetyltransferase (EC 2.3.1.35), no gene assigned.
- L-Ornithine + Carbamoyl phosphate → Orthophosphate + L-Citrulline in the chloroplast. Carbamoyl-phosphate:L-ornithine carbamoyltransferase (EC 2.1.3.3), encoded by ATZin9_1G67130.
- Orthophosphate + L-Citrulline → L-Ornithine + Carbamoyl phosphate in the chloroplast. Carbamoyl-phosphate:L-ornithine carbamoyltransferase (reversible) (EC 2.1.3.3), encoded by ATZin9_1G67130.
- Adenosine 5-triphosphate + Aspartate + L-Citrulline → Adenosine 5-monophosphate + Diphosphate, Pyrophosphate + N-(L-Arginino)succinate in the chloroplast. L-Citrulline:L-aspartate ligase (AMP-forming) (EC 6.3.4.5), encoded by ATZin9_4G32250.
- N-(L-Arginino)succinate → L-Arginine + 2 H+, proton + Fumarate in the chloroplast. 2-(Nomega-L-arginino)succinate arginine-lyase (fumarate-forming) (EC 4.3.2.1), encoded by ATZin9_5G19190.
- 3 NADPH + 4 O2, oxygen + 2 L-Arginine + 3 H+, proton → 4 H2O, water + 3 NADP+ + 2 L-Citrulline + 2 Nitric oxide in the chloroplast. L-arginine,NADPH:oxygen oxidoreductase (nitric-oxide-forming), encoded by ATZin9_3G43030.
- H2O, water + Glutamine → Glutamate + Ammonia in the chloroplast. L-glutamine amidohydrolase (EC 1.4.7.1, 2.6.1.85, 6.3.4.2, 6.3.5.5), encoded by ATZin9_2G41300.
- Glutamate + N-Acetyl-L-glutamate 5-semialdehyde → alpha-Ketoglutarate, 2-Oxoglutarate + H+, proton + N-Acetylornithine in the chloroplast. N2-Acetyl-L-ornithine:2-oxoglutarate aminotransferase (reversible) (EC 2.6.1.11), encoded by ATZin9_1G72180.
- alpha-Ketoglutarate, 2-Oxoglutarate + H+, proton + N-Acetylornithine → Glutamate + N-Acetyl-L-glutamate 5-semialdehyde in the chloroplast. N2-Acetyl-L-ornithine:2-oxoglutarate aminotransferase (EC 2.6.1.11), encoded by ATZin9_1G72180.
- Glutamate + (4R)-4-Hydroxy-2-oxoglutarate → alpha-Ketoglutarate, 2-Oxoglutarate + H+, proton + L-erythro-4-Hydroxyglutamate in the chloroplast. L-erythro-4-hydroxyglutamate:2-oxoglutarate aminotransferase (reversible), encoded by ATZin9_2G23190.
- alpha-Ketoglutarate, 2-Oxoglutarate + H+, proton + L-erythro-4-Hydroxyglutamate → Glutamate + (4R)-4-Hydroxy-2-oxoglutarate in the chloroplast. L-erythro-4-hydroxyglutamate:2-oxoglutarate aminotransferase, encoded by ATZin9_2G23190.
- Glutamate + (4R)-4-Hydroxy-2-oxoglutarate → alpha-Ketoglutarate, 2-Oxoglutarate + H+, proton + L-erythro-4-Hydroxyglutamate in the chloroplast. L-erythro-4-hydroxyglutamate:2-oxoglutarate aminotransferase (reversible), encoded by ATZin9_4G39400.
- alpha-Ketoglutarate, 2-Oxoglutarate + H+, proton + L-erythro-4-Hydroxyglutamate → Glutamate + (4R)-4-Hydroxy-2-oxoglutarate in the chloroplast. L-erythro-4-hydroxyglutamate:2-oxoglutarate aminotransferase, encoded by ATZin9_4G39400.
- (4R)-4-Hydroxy-2-oxoglutarate → Pyruvate + Glyoxylate + H+, proton in the chloroplast. 4-hydroxy-2-oxoglutarate glyoxylate-lyase (pyruvate-forming), no gene assigned. Evidence and GPR from Uniprot or BRENDA
- Pyruvate + L-Arginine + H+, proton → L-Alanine + 5-Guanidino-2-oxopentanoate in the chloroplast. L-arginine:pyruvate aminotransferase, encoded by ATZin9_2G19920. Evidence and GPR from Uniprot or BRENDA
- NADPH + O2, oxygen + L-Arginine + H+, proton → H2O, water + NADP+ + N(omega)-Hydroxyarginine in the chloroplast. L-arginine,NADPH:oxygen oxidoreductase (N-(omega)-hydroxyarginine-forming), encoded by ATZin9_3G43030.
- H2O, water + Glutamine → Glutamate + Ammonia in the chloroplast. L-glutamine amidohydrolase (EC 1.4.7.1, 2.6.1.85, 6.3.4.2, 6.3.5.5), encoded by ATZin9_5G13010.
- H2O, water + Glutamine → Glutamate + Ammonia in the chloroplast. L-glutamine amidohydrolase (EC 1.4.7.1, 2.6.1.85, 6.3.4.2, 6.3.5.5), encoded by ATZin9_5G51920.
- H2O, water + N-Acetylornithine → Acetate + L-Ornithine + H+, proton in the chloroplast. N2-acetyl-L-ornithine amidohydrolase, no gene assigned. Evidence and GPR from Uniprot or BRENDA
- L-Arginine + 2 H+, proton + Fumarate → N-(L-Arginino)succinate in the chloroplast. 2-(Nomega-L-arginino)succinate arginine-lyase (fumarate-forming) (reversible) (EC 4.3.2.1), encoded by ATZin9_5G19190.
- NADH + 2 H+, proton + (S)-1-pyrroline-5-carboxylate → L-Proline + NAD+ in the chloroplast. L-proline:NAD+ 5-oxidoreductase (reversible) (EC 1.5.1.2), no gene assigned.
- L-Proline + NAD+ → NADH + 2 H+, proton + (S)-1-pyrroline-5-carboxylate in the chloroplast. L-proline:NAD+ 5-oxidoreductase (EC 1.5.1.2), no gene assigned.
- Adenosine 5-triphosphate + H+, proton + N-Acetyl-L-glutamate → Adenosine 5-diphosphate + N-Acetyl-L-glutamate 5-phosphate in the chloroplast. ATP:N-acetyl-L-glutamate 5-phosphotransferase (EC 2.7.2.8), encoded by ATZin9_3G52680.
- NADPH + N-Acetyl-L-glutamate 5-phosphate → NADP+ + Orthophosphate + H+, proton + N-Acetyl-L-glutamate 5-semialdehyde in the chloroplast. N-acetyl-L-glutamate-5-semialdehyde:NADP+ 5-oxidoreductase (phosphrylating) (reversible) (EC 1.2.1.38), encoded by ATZin9_2G21060.
- H2O, water + H+, proton + 4-Guanidinobutanamide → 4-Guanidinobutanoate + Ammonia in the chloroplast. 4-guanidinobutanamide amidohydrolase, no gene assigned. Evidence and GPR from Uniprot or BRENDA
- H2O, water + H+, proton + (S)-1-pyrroline-5-carboxylate → L-glutamic in the chloroplast. (spontaneous) (reversible), no gene assigned.
- L-glutamic → H2O, water + H+, proton + (S)-1-pyrroline-5-carboxylate in the chloroplast. (spontaneous), no gene assigned.
- H2O, water + 4-(L-gamma-Glutamylamino)butanoate → Glutamate + H+, proton + 4-Aminobutanoate in the chloroplast. 4-(gamma-L-glutamylamino)butanoate amidohydrolase, no gene assigned. Evidence and GPR from Uniprot or BRENDA
- NADP+ + Orthophosphate + H+, proton + N-Acetyl-L-glutamate 5-semialdehyde → NADPH + N-Acetyl-L-glutamate 5-phosphate in the chloroplast. N-acetyl-L-glutamate-5-semialdehyde:NADP+ 5-oxidoreductase (phosphrylating) (EC 1.2.1.38), encoded by ATZin9_2G21060.

Genes: ATZin9_1G36540, ATZin9_3G36680, ATZin9_3G43030, ATZin9_5G51920, ATZin9_2G29380, ATZin9_2G41300, ATZin9_5G13010, ATZin9_4G44950, ATZin9_2G23190, ATZin9_4G39400, ATZin9_5G19190, ATZin9_1G67130, ATZin9_4G32250, ATZin9_1G72180, ATZin9_3G52680, ATZin9_2G21060, ATZin9_2G19920